PWY-6151-GS in an organism or community that the file does not name
Subsystem of GCA_025147485.1 (dienerlab/2026_strain_course), a genome-scale metabolic model of an organism or community that the file does not name. It holds 6 reactions and 3 genes.

1. S-(5-deoxy-D-ribos-5-yl)-L-homocysteine homocysteine-lyase (rxn00955_c0), EC 4.4.1.21
   H2O + S-Ribosylhomocysteine ⇌ Homocysteine + D-Ribose  (cytosol)
   Genes: CP102263_1_759

2. 5-Methyltetrahydropteroyltri-L-glutamate:L-homocysteine S-methyltransferase (rxn03052_c0), EC 2.1.1.14
   Homocysteine + 5-Methyltetrahydropteroyltri-L-glutamate → L-Methionine + Tetrahydropteroyltri-L-glutamate  (cytosol)

3. ATP:L-methionine S-adenosyltransferase (rxn00126_c0), EC 2.5.1.6
   H2O + ATP + L-Methionine → H+ + Phosphate + PPi + S-Adenosyl-L-methionine  (cytosol)
   Genes: CP102263_1_911

4. 5-methyltetrahydropteroyltri-L-glutamate:L-selenohomocysteine Se-methyltransferase (rxn16206_c0), EC 2.1.1.13
   5-Methyltetrahydropteroyltri-L-glutamate + Selenohomocysteine ⇌ Tetrahydropteroyltri-L-glutamate + Selenomethionine  (cytosol)
   Genes: CP102263_1_3543

5. ATP:L-selenomethione S-adenosyltransferase (rxn03264_c0), EC 2.5.1.6
   H2O + ATP + Selenomethionine → H+ + Phosphate + PPi + Se-Adenosylselenomethionine  (cytosol)
   Genes: CP102263_1_911

6. S-ribosylhomocysteine lyase (rxn05958_c0), EC 4.4.1.21
   S-Ribosylhomocysteine ⇌ Homocysteine + 4-5-dihydroxy-2-3-pentanedione  (cytosol)
   Genes: CP102263_1_759